1287066.3 (emmamglass/Bacterial_Pathogens_GENRE_Database): Inositol phosphate metabolism
Organism: Enterococcus faecalis DENG1
10 reactions and 10 genes.
The model file names no subsystems; reactions are grouped by the subsystem or pathway that their identifiers have in BiGG, VMH, KEGG or MetaCyc, so a group may be only a fragment of its pathway.
Identifiers like efn:DENG_02297 are KEGG genes, often of other species, which seem to stand in for this genome's matching genes.

1. D-Chiro-Inositol:Nad+ Oxidoreductase (rxn16798_c), EC 1.1.1.18, 1.1.1.369
   (+)-chiro-inositol + NAD <=> (2R,3R,4S,5S,6R)-2,3,4,5,6-pentahydroxycyclohexanone + NADH + H+  (cytosol)
   Genes: efn:DENG_02297 or efn:DENG_02296

2. 1D-myo-Inositol 4-phosphate phosphohydrolase (rxn28169_c), EC 3.1.3.25
   Inositol 4-phosphate + H2O => Phosphate + L-Inositol  (cytosol)
   Genes: efa:EF2461 or eat:EAT1b_2794

3. CDPdiacylglycerol:myo-inositol 3-phosphatidyltransferase (rxn06046_c), EC 2.7.8.11
   L-Inositol + CDP-diacylglycerol <=> 1-Phosphatidyl-myo-inositol + CMP + H+  (cytosol)

4. 1-Phosphatidyl-D-myo-inositol inositolphosphohydrolase (rxn06362_c), EC 3.1.4.3, 4.6.1.13
   H2O + 1-Phosphatidyl-myo-inositol <=> H+ + Inositol 1-phosphate + 1,2-Diacyl-sn-glycerol  (cytosol)

5. 1D-myo-Inositol 1-phosphate phosphohydrolase (rxn30897_c), EC 3.1.3.25
   Inositol 1-phosphate + H2O => Phosphate + L-Inositol  (cytosol)
   Genes: efa:EF2461 or eat:EAT1b_2794

6. scyllo-inositol:NADP+ oxidoreductase (rxn16801_c), EC 1.1.1.-, 1.1.1.371
   scyllo-Inositol + NADP <=> NADPH + H+ + 2-Inosose  (cytosol)
   Genes: dai:Desaci_1148 or liv:LIV_1702

7. 2,4,6/3,5-Pentahydroxycyclohexanone hydro-lyase (rxn02007_c), EC 4.2.1.44
   2-Inosose => DKDI + H2O  (cytosol)
   Genes: efn:DENG_02295

8. 3D-(3,5/4)-Trihydroxycyclohexane-1,2-Dione Acylhydrolase (Decyclizing) (rxn12147_c), EC 3.7.1.-, 3.7.1.22
   5-Deoxy glucuronic acid + H+ => H2O + DKDI  (cytosol)
   Genes: efn:DENG_02300

9. ATP:5-dehydro-2-deoxy-D-gluconate 6-phosphotransferase (rxn03023_c), EC 2.7.1.92
   5-Dehydro-2-deoxy-D-gluconate + ATP <=> DKHP + ADP + H+  (cytosol)
   Genes: efn:DENG_02301

10. 5-Deoxy-Glucuranate Isomerase (rxn12146_c), EC 5.3.1.-
   5-Deoxy glucuronic acid <=> DKH  (cytosol)
   Genes: efi:OG1RF_11786